StdEciJO1366 (JBEI/edd): Folate Metabolism
Organism: an organism or community that the file does not name
9 reactions and 1 gene.
The model file names no subsystems; reactions are grouped by the subsystem or pathway that their identifiers have in BiGG, VMH, KEGG or MetaCyc, so a group may be only a fragment of its pathway.

- Glycolaldehyde + H2O + Nicotinamide adenine dinucleotide → Glycolate + 2 H+ + Nicotinamide adenine dinucleotide - reduced in the cytosol. Glycolaldehyde dehydrogenase (EC 1.2.1.21), encoded by N.A..
- 5-Formyltetrahydrofolate + H+ → H2O + 5,10-Methenyltetrahydrofolate in the cytosol. Aminomethyltransferase (EC 2.1.2.10), encoded by N.A..
- H2O + 5,10-Methenyltetrahydrofolate ⇌ 10-Formyltetrahydrofolate + H+ in the cytosol. Methenyltetrahydrofolate cyclohydrolase (EC 1.5.1.15, 3.5.4.9), encoded by N.A..
- 10-Formyltetrahydrofolate + H2O → Formate + H+ + 5,6,7,8-Tetrahydrofolate in the cytosol. Formyltetrahydrofolate deformylase (EC 3.5.1.10), encoded by N.A..
- ATP + Formate + 5,6,7,8-Tetrahydrofolate → 10-Formyltetrahydrofolate + ADP + Phosphate in the cytosol. Formate-tetrahydrofolate ligase (EC 6.3.4.3), encoded by N.A..
- Glycine + Nicotinamide adenine dinucleotide + 5,6,7,8-Tetrahydrofolate → CO2 + 5,10-Methylenetetrahydrofolate + Nicotinamide adenine dinucleotide - reduced + Ammonium in the cytosol. Glycine Cleavage System (EC 1.4.4.2, 1.8.1.4, 2.1.2.10), encoded by N.A..
- 5,10-Methylenetetrahydrofolate + Nicotinamide adenine dinucleotide phosphate ⇌ 5,10-Methenyltetrahydrofolate + Nicotinamide adenine dinucleotide phosphate - reduced in the cytosol. Methylenetetrahydrofolate dehydrogenase (NADP) (EC 1.5.1.5), encoded by N.A..
- H2O + 5,10-Methenyltetrahydrofolate → 5-Formyltetrahydrofolate + H+ in the cytosol. Tetrahydrofolate aminomethyltransferase (EC 2.1.2.10), encoded by N.A..
- 2 H+ + 5,10-Methylenetetrahydrofolate + Nicotinamide adenine dinucleotide - reduced → 5-Methyltetrahydrofolate + Nicotinamide adenine dinucleotide in the cytosol. 5,10-methylenetetrahydrofolate reductase (NADH) (EC 1.5.1.20), encoded by N.A..